Biosynthesis of vancomycin group antibiotics in Desulfitobacterium dichloroeliminans (strain LMG P-21439 / DCA1)
Subsystem of Path2Models BMID000000142243, a genome-scale metabolic model of Desulfitobacterium dichloroeliminans (strain LMG P-21439 / DCA1). It holds 1 reaction and 2 genes.
The model assigns no subsystems; reactions are grouped by the KEGG pathway of their KEGG reaction, so a group may be only a fragment of its pathway. Arrows are two-way because the pipeline did not curate directions.

1. dTDPglucose 4,6-hydro-lyase, EC 4.2.1.46
   H2O + dTDP-4-dehydro-6-deoxy-alpha-D-glucose <=> dTDP-alpha-D-glucose  (intracellular)
   Genes: Desdi_1485 or Desdi_3169